Cardiolipin Biosynthesis CL(a-13:0/18:0/19:0/a-21:0) (SMP0239611)

Organism: Homo sapiens
Category: Metabolite Pathway / Metabolic

Summary:
Cardiolipin (CL) is an important component of the inner mitochondrial membrane where it constitutes about 20% of the total lipid composition. It is essential for the optimal function of numerous enzymes that are involved in mitochondrial energy metabolism (Wikipedia). Cardiolipin biosynthesis occurs mainly in the mitochondria, but there also exists an alternative synthesis route for CDP-diacylglycerol that takes place in the endoplasmic reticulum. This second route may supplement this pathway. All membrane-localized enzymes are coloured dark green in the image. First, dihydroxyacetone phosphate (or glycerone phosphate) from glycolysis is used by the cytosolic enzyme glycerol-3-phosphate dehydrogenase [NAD(+)] to synthesize sn-glycerol 3-phosphate. Second, the mitochondrial outer membrane enzyme glycerol-3-phosphate acyltransferase esterifies an acyl-group to the sn-1 position of sn-glycerol 3-phosphate to form 1-acyl-sn-glycerol 3-phosphate (lysophosphatidic acid or LPA). Third, the enzyme 1-acyl-sn-glycerol-3-phosphate acyltransferase converts LPA into phosphatidic acid (PA or 1,2-diacyl-sn-glycerol 3-phosphate) by esterifying an acyl-group to the sn-2 position of the glycerol backbone. PA is then transferred to the inner mitochondrial membrane to continue cardiolipin synthesis. Fourth, magnesium-dependent phosphatidate cytidylyltransferase catalyzes the conversion of PA into CDP-diacylglycerol. Fifth, CDP-diacylglycerol--glycerol-3-phosphate 3-phosphatidyltransferase synthesizes phosphatidylglycerophosphate (PGP). Sixth, phosphatidylglycerophosphatase and protein-tyrosine phosphatase dephosphorylates PGP to form phosphatidylglycerol (PG). Last, cardiolipin synthase catalyzes the synthesis of cardiolipin by transferring a phosphatidyl group from a second CDP-diacylglycerol to PG. It requires a divalent metal cation cofactor.

Reactions among these elements:
1. Dihydroxyacetone phosphate + NADH => Glycerol 3-phosphate + NAD; catalysed by Glycerol-3-phosphate dehydrogenase [NAD(+)], cytoplasmic (GPD1)
2. Anteisotridecanoyl-CoA + Glycerol 3-phosphate => Coenzyme A + LysoPA(a-13:0/0:0); catalysed by Glycerol-3-phosphate acyltransferase (GPAM)

Proteins:
Glycerol-3-phosphate dehydrogenase [NAD(+)], cytoplasmic (GPD1, P21695); 1-Acyl-sn-glycerol-3-phosphate acyltransferase epsilon (AGPAT5, Q9NUQ2); Phosphatidate cytidylyltransferase 2 (CDS2, O95674); CDP-diacylglycerol--glycerol-3-phosphate 3-phosphatidyltransferase, mitochondrial (PGS1, Q32NB8); Phosphatidylglycerophosphatase and protein-tyrosine phosphatase 1 (PTPMT1, Q8WUK0); Cardiolipin synthase (CRLS1, Q9UJA2); Glycerol-3-phosphate acyltransferase

Genes in the diagram:
GPAM

Metabolites:
Anteisotridecanoyl-CoA; Coenzyme A; Cytidine monophosphate; Cytidine triphosphate; Dihydroxyacetone phosphate; Glycerol 3-phosphate; Hydrogen Ion; LysoPA(a-13:0/0:0); NAD; NADH; PG(16:0/16:0); Phosphate; Pyrophosphate; Stearoyl-CoA; Water

References:
PMID 16678169, PMID 21173190, PMID 22409430, PMID 18238778, PMID 16460752, PMID 24549054, PMID 7772607, PMID 14702039, PMID 17974005